A KEGG organism pathway
Organism: Ehrlichia chaffeensis Osceola (Prokaryotes > Bacteria > Alphaproteobacteria > Ehrlichia)
Derived from the reference map by orthology, which does not show that the pathway is active here.

## Reaction sequence 1 (genes listed for only part of it)
1) L-Glutamate => L-Glutamyl-tRNA(Glu). tRNA(Glu) + L-Glutamate + ATP <=> L-Glutamyl-tRNA(Glu) + Diphosphate + AMP (R05578, EC 6.1.1.17). Catalysed by glutamyl-tRNA synthetase: ECHOSC_0179, ECHOSC_0537.
2) L-Glutamyl-tRNA(Glu) => (S)-4-Amino-5-oxopentanoate. Reaction R04109. No gene is listed for this step.
3) (S)-4-Amino-5-oxopentanoate => 5-Aminolevulinate. Reaction R02272. No gene is listed for this step.
4) 5-Aminolevulinate => Porphobilinogen. 2 5-Aminolevulinate <=> Porphobilinogen + 2 H2O (R00036, EC 4.2.1.24). Catalysed by porphobilinogen synthase: hemB (ECHOSC_0738).
5) Porphobilinogen => Hydroxymethylbilane. 4 Porphobilinogen + H2O <=> Hydroxymethylbilane + 4 Ammonia (R00084, EC 2.5.1.61). Catalysed by hydroxymethylbilane synthase: hemC (ECHOSC_0631).
6) Hydroxymethylbilane => Uroporphyrinogen III. Reaction R03165. No gene is listed for this step.
7) Uroporphyrinogen III => Coproporphyrinogen III. Uroporphyrinogen III <=> Coproporphyrinogen III + 4 CO2 (R03197, EC 4.1.1.37). Catalysed by uroporphyrinogen decarboxylase: hemE (ECHOSC_0001).
8) Coproporphyrinogen III => Protoporphyrinogen IX. Coproporphyrinogen III + Oxygen <=> Protoporphyrinogen IX + 2 CO2 + 2 H2O (R03220, EC 1.3.3.3). Catalysed by coproporphyrinogen III oxidase: ECHOSC_0525.
9) Protoporphyrinogen IX => Protoporphyrin. Protoporphyrinogen IX + 3 Acceptor <=> Protoporphyrin + 3 Reduced acceptor (R12605, EC 1.3.99.-). Catalysed by protoporphyrinogen IX oxidase: ECHOSC_0939.
10) Protoporphyrin => Heme. Protoporphyrin + Fe2+ <=> Heme + 2 H+ (R00310, EC 4.98.1.1). Catalysed by protoporphyrin/coproporphyrin ferrochelatase: hemH (ECHOSC_0343).

## Further reactions
  Coproporphyrin III => Fe-coproporphyrin III. Fe-coproporphyrin III + 2 H+ <=> Coproporphyrin III + Fe2+ (R11329, EC 4.99.1.9). Catalysed by protoporphyrin/coproporphyrin ferrochelatase: hemH.
  Glycine => 5-Aminolevulinate. Succinyl-CoA + Glycine <=> 5-Aminolevulinate + CoA + CO2 (R00830, EC 2.3.1.37). Catalysed by 5-aminolevulinate synthase: hemA (ECHOSC_0987).
  Uroporphyrinogen I => Coproporphyrinogen I. Uroporphyrinogen I <=> Coproporphyrinogen I + 4 CO2 (R04972, EC 4.1.1.37). Catalysed by uroporphyrinogen decarboxylase: hemE.
  Heme => Heme O. Heme + H2O + trans,trans-Farnesyl diphosphate <=> Heme O + Diphosphate (R07411, EC 2.5.1.141). Catalysed by heme o synthase: cyoE (ECHOSC_0164).
  Heme O => Heme A. Heme O + H2O + 2 Acceptor <=> Heme A + 2 Reduced acceptor (R07412, EC 1.17.99.9). Catalysed by heme a synthase: ECHOSC_0252.

## Compounds on the reference map, across all species
L-Glutamate; Heme; Glycine; L-Threonine; Cobamide coenzyme; 5-Aminolevulinate; Bilirubin; Biliverdin; Cytochrome c; Cob(II)alamin; Siroheme; Cob(I)alamin; Porphobilinogen; Aquacob(III)alamin; Hydroxymethylbilane; Uroporphyrinogen III; Protoporphyrinogen IX; Hemoglobin; Chlorophyllide; Protoporphyrin; Precorrin 2; Uroporphyrin III; 4,5-Dioxopentanoate; Cyanocobalamin; Protochlorophyllide; L-Glutamyl-tRNA(Glu); Transferrin[Fe(II)]2; Dimethylbenzimidazole; Transferrin[Fe(III)]2; (R)-1-Aminopropan-2-ol; Coproporphyrinogen III; Aminoimidazole ribotide; Magnesium protoporphyrin; (S)-4-Amino-5-oxopentanoate; D-1-Aminopropan-2-ol O-phosphate; Magnesium protoporphyrin monomethyl ester; N1-(5-Phospho-alpha-D-ribosyl)-5,6-dimethylbenzimidazole; Chlorophyll a; Chlorophyll b; Uroporphyrinogen I; Uroporphyrin I; Coproporphyrinogen I; Coproporphyrin I; Coproporphyrin III; Precorrin 3A; Cobyrinate; Cobinamide; alpha-Ribazole; Coenzyme F430; Sirohydrochlorin; Apoferritin; Apotransferrin; Oxyhemoglobin; Myoglobin; Cytochrome a; Catalase; Peroxidase; (3Z)-Phycocyanobilin; Bilirubin beta-diglucuronide; L-Urobilinogen; I-Urobilinogen; D-Urobilinogen; L-Urobilin; Urobilin; D-Urobilin; Pheophytin a; Bacteriopheophytin; (3Z)-Phycoerythrobilin; (3Z)-Phytochromobilin; Precorrin 6Y; Precorrin 6X; Hydrogenobyrinate; Precorrin 3B; Precorrin 4; Precorrin 8X; Precorrin 5; Hydrogenobyrinate a,c diamide; Cob(II)yrinate a,c diamide; Cob(I)yrinate a,c diamide; Adenosyl cobyrinate a,c diamide; Adenosyl cobyrinate hexaamide; Adenosyl cobinamide; Adenosyl cobinamide phosphate; Adenosine-GDP-cobinamide; Bacteriochlorophyll a; Bacteriochlorophyll b; Cobalt-sirohydrochlorin; Cobalt-precorrin 4; Cobalt-precorrin 6; Cobalt-dihydro-precorrin 6; Cobalt-precorrin 8; 15,16-Dihydrobiliverdin; 13(1)-Hydroxy-magnesium-protoporphyrin IX 13-monomethyl ester; 13(1)-Oxo-magnesium-protoporphyrin IX 13-monomethyl ester; Divinylprotochlorophyllide; Divinyl chlorophyllide a; Divinylchlorophyll a; Zn-Bacteriochlorophyll a; L-Threonine O-3-phosphate; Fe2+; Fe3+; Heme A; Heme O; Cobalt-precorrin 5A; Cobalt-precorrin 5B; Cobalt-precorrin 7; 7(1)-Hydroxychlorophyllide a; Chlorophyllide b; Cobalt-factor III; Pheophorbide a; Red chlorophyll catabolite; Pyropheophorbide a; Primary fluorescent chlorophyll catabolite; 7(1)-Hydroxychlorophyll a; 3-Vinylbacteriochlorophyllide a; 3-Hydroxyethylbacteriochlorophyllide a; 3-Hydroxyethylchlorophyllide a; Bacteriochlorophyllide a; Bacteriochlorophyllide b; 8-Ethyl-12-methyl-3-vinylbacteriochlorophyllide d; Bacteriochlorophyllide d; Bacteriochlorophyllide c; Bacteriochlorophyll d; Bacteriochlorophyll c; Ferritin; 5-Oxo-delta-bilirubin; Geranylgeranyl bacteriochlorophyllide a; Fe-coproporphyrin III; 8,12-Diethyl-3-vinylbacteriochlorophyllide d; 12-Ethyl-8-propyl-3-vinylbacteriochlorophyllide d; 12-Ethyl-8-isobutyl-3-vinylbacteriochlorophyllide d; 8-Ethyl-12-methylbacteriochlorophyllide d; 8,12-Diethylbacteriochlorophyllide d; 12-Ethyl-8-propylbacteriochlorophyllide d; 12-Ethyl-8-isobutylbacteriochlorophyllide d; Geranylgeranyl bacteriochlorophyllide b; Nickel-sirohydrochlorin; Nickel-sirohydrochlorin a,c-diamide; 15,17(3)-Seco-F430-17(3)-acid; Bacteriochlorophyllide e; Biliverdin-IX-delta; Biliverdin-IX-beta; 5-Hydroxybenzimidazole; 12,18-Didecarboxysiroheme; Dihydro-heme d1; Heme d1; 5-Methoxybenzimidazole; 5-Methoxy-6-methylbenzimidazole

This pathway is Porphyrin metabolism - Ehrlichia chaffeensis Osceola.
KEGG pathway echs00860
Class: Metabolism > Metabolism of cofactors and vitamins

Porphyrins are a group of chemical compounds with the backbone ring structure consisting of four linked pyrrole units. Metal complexes of porphyrins, as well as those of corrinoids with the one-carbon shorter ring structure, play important biological roles. They include iron-containing heme, magnesium-containing chlorophyll, nickel-containing coenzyme F430 and cobalt-containing cobamide (such as vitamin B12 coenzyme) as shown in this map.

## Related pathways
  Purine metabolism; Alanine, aspartate and glutamate metabolism; Glycine, serine and threonine metabolism; Riboflavin metabolism
